A KEGG organism pathway
Organism: Paenibacillus sp. FSL R7-0273 (Prokaryotes > Bacteria > Bacilli > Paenibacillus)
Derived from the reference map by orthology, which does not show that the pathway is active here.

Reaction sequence 1:
1) 5-Phospho-alpha-D-ribose 1-diphosphate <=> 1-(5-Phospho-D-ribosyl)-ATP. 1-(5-Phospho-D-ribosyl)-ATP + Diphosphate <=> ATP + 5-Phospho-alpha-D-ribose 1-diphosphate (R01071, EC 2.4.2.17). Catalysed by ATP phosphoribosyltransferase: R70723_00760; ATP phosphoribosyltransferase regulatory subunit: R70723_00755.
2) 1-(5-Phospho-D-ribosyl)-ATP => Phosphoribosyl-AMP. 1-(5-Phospho-D-ribosyl)-ATP + H2O <=> Phosphoribosyl-AMP + Diphosphate (R04035, EC 3.6.1.31). Catalysed by phosphoribosyl-AMP cyclohydrolase / phosphoribosyl-ATP pyrophosphohydrolase: R70723_00790.
3) Phosphoribosyl-AMP => 5-(5-Phospho-D-ribosylaminoformimino)-1-(5-phosphoribosyl)-imidazole-4-carboxamide. Phosphoribosyl-AMP + H2O <=> 5-(5-Phospho-D-ribosylaminoformimino)-1-(5-phosphoribosyl)-imidazole-4-carboxamide (R04037, EC 3.5.4.19). Catalysed by phosphoribosyl-AMP cyclohydrolase / phosphoribosyl-ATP pyrophosphohydrolase: R70723_00790.
4) 5-(5-Phospho-D-ribosylaminoformimino)-1-(5-phosphoribosyl)-imidazole-4-carboxamide <=> N-(5'-Phospho-D-1'-ribulosylformimino)-5-amino-1-(5''-phospho-D-ribosyl)-4-imidazolecarboxamide (R04640, EC 5.3.1.16). Catalysed by phosphoribosylformimino-5-aminoimidazole carboxamide ribotide isomerase: R70723_00780.
5) N-(5'-Phospho-D-1'-ribulosylformimino)-5-amino-1-(5''-phospho-D-ribosyl)-4-imidazolecarboxamide => D-erythro-1-(Imidazol-4-yl)glycerol 3-phosphate. N-(5'-Phospho-D-1'-ribulosylformimino)-5-amino-1-(5''-phospho-D-ribosyl)-4-imidazolecarboxamide + L-Glutamine <=> D-erythro-1-(Imidazol-4-yl)glycerol 3-phosphate + 1-(5'-Phosphoribosyl)-5-amino-4-imidazolecarboxamide + L-Glutamate (R04558, EC 4.3.2.10). Catalysed by imidazole glycerol-phosphate synthase subunit HisF: R70723_00785; imidazole glycerol-phosphate synthase subunit HisH: hisH (R70723_00775).
6) D-erythro-1-(Imidazol-4-yl)glycerol 3-phosphate => 3-(Imidazol-4-yl)-2-oxopropyl phosphate. D-erythro-1-(Imidazol-4-yl)glycerol 3-phosphate <=> 3-(Imidazol-4-yl)-2-oxopropyl phosphate + H2O (R03457, EC 4.2.1.19). Catalysed by imidazoleglycerol-phosphate dehydratase: R70723_00770.
7) 3-(Imidazol-4-yl)-2-oxopropyl phosphate <=> L-Histidinol phosphate. L-Histidinol phosphate + 2-Oxoglutarate <=> 3-(Imidazol-4-yl)-2-oxopropyl phosphate + L-Glutamate (R03243, EC 2.6.1.9). Catalysed by histidinol-phosphate aminotransferase: R70723_21295.
8) L-Histidinol phosphate => L-Histidinol. L-Histidinol phosphate + H2O <=> L-Histidinol + Orthophosphate (R03013, EC 3.1.3.15). Catalysed by histidinol-phosphatase (PHP family): R70723_00795, R70723_27040.
9) L-Histidinol => L-Histidinal. L-Histidinol + NAD+ <=> L-Histidinal + NADH + H+ (R03012, EC 1.1.1.23). Catalysed by histidinol dehydrogenase: R70723_00765.
10) L-Histidinal => L-Histidine. L-Histidinal + H2O + NAD+ <=> L-Histidine + NADH + H+ (R01163, EC 1.1.1.23). Catalysed by histidinol dehydrogenase: R70723_00765.

Further reactions:
- Imidazole-4-acetaldehyde => Imidazole-4-acetate. Imidazole-4-acetaldehyde + NAD+ + H2O <=> Imidazole-4-acetate + NADH + H+ (R04065, EC 1.2.1.3). Catalysed by aldehyde dehydrogenase (NAD+): R70723_31345.

This pathway is Histidine metabolism - Paenibacillus sp. FSL R7-0273.
KEGG pathway paea00340
Class: Metabolism > Amino acid metabolism

Modules complete in this genome:
- Histidine biosynthesis, PRPP => histidine (M00026)
